One subsystem of Gut microbiome atlas model msp_0054, a genome-scale metabolic model of Bacteroides nordii (metagenomic species pangenome msp_0054): 3 reactions.
The model file names no subsystems; reactions are grouped by the subsystem or pathway that their identifiers have in BiGG, VMH, KEGG or MetaCyc, so a group may be only a fragment of its pathway.

1. myo-Inositol 1-phosphate phosphahydrolase, EC 3.1.3.25
   H2O + Inositol 1-phosphate -> Phosphate + H+ + L-Inositol  (cytosol)

2. myo-Inositol 4-phosphate phosphahydrolase, EC 3.1.3.25
   H2O + Inositol 4-phosphate -> Phosphate + H+ + L-Inositol  (cytosol)

3. ATP:1-Phosphatidyl-1D-myo-inositol 4-phosphotransferase, EC 2.7.1.67
   ATP + 1-Phosphatidyl-myo-inositol -> ADP + Phosphatidylinositol 4-phosphate  (cytosol)

Subsystem: Inositol phosphate metabolism